KBase model GCF_000222485.1: Ubiquinone and other terpenoid-quinone biosynthesis
Organism: Cyclobacterium marinum DSM 745
14 reactions and 11 genes.
The model file names no subsystems; reactions are grouped by the subsystem or pathway that their identifiers have in BiGG, VMH, KEGG or MetaCyc, so a group may be only a fragment of its pathway.

- 2-Oxoglutarate + L-Tyrosine <=> L-Glutamate + p-hydroxyphenylpyruvate in the cytosol. L-Tyrosine:2-oxoglutarate aminotransferase (EC 2.6.1.1, 2.6.1.5, 2.6.1.57), encoded by (CYCMA_RS04060 and CYCMA_RS10640 and CYCMA_RS23445 and CYCMA_RS07975 and CYCMA_RS13065) or CYCMA_RS13065 or CYCMA_RS22870.
- Chorismate <=> Isochorismate in the cytosol. Chorismate hydroxymutase (EC 5.4.4.2, 5.4.99.6), encoded by CYCMA_RS15680 or CYCMA_RS15680.
- 2-Oxoglutarate + H+ + Isochorismate => CO2 + 2-Succinyl-5-enolpyruvyl-6-hydroxy-3-cyclohexene-1-carboxylate in the cytosol. 2-succinyl-5-enolpyruvyl-6-hydroxy-3-cyclohexene-1-carboxylate synthase (EC 2.2.1.9), encoded by CYCMA_RS15675.
- 2-Succinyl-5-enolpyruvyl-6-hydroxy-3-cyclohexene-1-carboxylate => Pyruvate + SHCHC in the cytosol. 2-succinyl-6-hydroxy-2,4-cyclohexadiene-1-carboxylate synthase (EC 4.2.99.20), no gene assigned.
- SHCHC => H2O + Succinylbenzoate in the cytosol. (1R,6R)-6-hydroxy-2-succinylcyclohexa-2,4-diene-1-carboxylate hydrolyase (2-succinylbenzoate-forming) (EC 4.2.1.113), encoded by CYCMA_RS24195.
- ATP + CoA + Succinylbenzoate => PPi + AMP + H+ + Succinylbenzoyl-CoA in the cytosol. O-Succinylbenzoate:CoA ligase (AMP-forming) (EC 6.2.1.26), encoded by CYCMA_RS24620.
- Succinylbenzoyl-CoA => CoA + 1-4-Dihydroxy-2-naphthoate in the cytosol. O-Succinylbenzoyl-CoA 1,4-dihydroxy-2-naphthoate-lyase (EC 4.1.3.36), encoded by CYCMA_RS24625.
- H+ + Succinylbenzoyl-CoA => H2O + 1,4-Dihydroxy-2-naphthoyl-CoA in the cytosol. 4-(2-carboxyphenyl)-4-oxobutanoyl-CoA dehydratase (cyclizing) (EC 4.1.3.36), encoded by CYCMA_RS24625.
- 4-Hydroxybenzoate + Farnesylfarnesylgeraniol => PPi + H+ + 3-Octaprenyl-4-hydroxybenzoate in the cytosol. all-trans-octaprenyl-diphosphate:4-hydroxybenzoate 3-octaprenyltransferase (EC 2.5.1.-, 2.5.1.39), no gene assigned.
- H+ + 3-Octaprenyl-4-hydroxybenzoate => CO2 + 2-Octaprenylphenol in the cytosol. 3-octaprenyl-4-hydroxybenzoate carboxy-lyase (EC 4.1.1.-), no gene assigned.
- S-Adenosyl-L-methionine + 2-Octaprenyl-6-hydroxyphenol => S-Adenosyl-homocysteine + H+ + 2-Octaprenyl-6-methoxyphenol in the cytosol. S-adenosyl-L-methionine:3-(all-trans-octaprenyl)benzene-1,2-diol 2-O-methyltransferase (EC 2.1.1.222), no gene assigned.
- S-Adenosyl-L-methionine + 2-Octaprenyl-6-methoxy-1,4-benzoquinone => S-Adenosyl-homocysteine + H+ + 2-Octaprenyl-3-methyl-6-methoxy-1,4-benzoquinone in the cytosol. rxn03397_c0 (EC 2.1.1.201), no gene assigned.
- NADPH + O2 + H+ + 2-Octaprenyl-3-methyl-6-methoxy-1,4-benzoquinone => H2O + NADP + 2-Octaprenyl-3-methyl-5-hydroxy-6-methoxy-1,4-benzoquinone in the cytosol. 2-Octaprenyl-3-methyl-6-methoxy-1,4-benzoquinone ,NADPH2:oxygen oxidoreductase (EC 1.14.13.-), no gene assigned.
- S-Adenosyl-L-methionine + 2-Octaprenyl-3-methyl-5-hydroxy-6-methoxy-1,4-benzoquinone => S-Adenosyl-homocysteine + H+ + Ubiquinone-8 in the cytosol. 3-demethylubiquinone-9 3-o-methyltransferase (EC 2.1.1.64), no gene assigned.